Geraniol degradation in Staphylococcus lugdunensis N920143
Subsystem of AGORA2 Staphylococcus lugdunensis N920143, a genome-scale metabolic model of Staphylococcus lugdunensis N920143, version 2.01. It holds 3 reactions and 6 genes.

1. geranial:NAD+ oxidoreductase (GRNLOR)
   H2O + NAD+ + trans-Citral <=> Geranic acid + 2 H+ + NADH  (cytosol)
   Genes: SLUG_RS07475 or WP_002478206.1

2. 3-hydroxy-5-methylhex-4-enoyl-CoA:NAD+ oxidoreductase (HMHOR)
   3-Hydroxy-5-methylhex-4-enoyl-CoA + NAD+ <=> 5-Methyl-3-oxo-4-hexenoyl-CoA + H+ + NADH  (cytosol)
   Genes: WP_002478777.1 or SLUG_RS03350

3. 3-hydroxy-3-(4-methylpent-3-en-1-yl)glutaryl-CoA acetate-lyase (HMPGCOAAL)
   3-Hydroxy-3-(4-methylpent-3-en-1-yl)glutaryl-CoA <=> 7-Methyl-3-oxo-6-octenoyl-CoA + Acetate  (cytosol)
   Genes: AL499_RS08005 [WP_002460695.1] or SLUG_RS01310

Genes: SLUG_RS07475, WP_002478206.1, WP_002478777.1, SLUG_RS03350, AL499_RS08005, SLUG_RS01310